One subsystem of AGORA2 Escherichia coli P0304777 3, a genome-scale metabolic model of Escherichia coli P0304777 3, version 2.01: 35 reactions and 29 genes.

1. 5-deoxyadenosine nuclosidase
   5-Deoxyadenosine + H2O -> 5-deoxyribose + Adenine  (cytosol)

2. Trans-aconitate methyltransferase, EC 2.1.1.144
   trans-Aconitate + S-Adenosyl-L-methionine -> E-3-carboxy-2-pentenedioate 6-methyl ester + S-Adenosyl-L-homocysteine  (cytosol)
   Genes: ECP03047773_RS14805

3. acetylornithine transaminase, EC 2.6.1.11
   N(2)-acetyl-L-ornithine + 2-Oxoglutarate <-> 2-acetamido-5-oxopentanoate + L-glutamate  (cytosol)
   Genes: 1116165.3.4596_7.peg

4. glutamate 5-kinase, EC 2.7.2.11
   ATP + L-glutamate -> ADP + L-Glutamate 5-phosphate  (cytosol)
   Genes: 1116165.3.599.peg

5. Glutamate-5-semialdehyde dehydrogenase, reversible, EC 1.2.1.41
   L-Glutamate 5-phosphate + H+ + NADPH <-> L-Glutamate 5-semialdehyde + NADP+ + phosphate  (cytosol)
   Genes: 1116165.3.600.peg

6. ornithine transacetylase, EC 2.3.1.35
   N(2)-acetyl-L-ornithine + L-glutamate <-> N-acetyl-L-glutamate(2-) + Ornithine  (cytosol)
   Genes: 1116165.3.4595_17.peg

7. acetylglutamate kinase, EC 2.7.2.8
   N-acetyl-L-glutamate(2-) + ATP -> N-acetyl-L-gamma-glutamyl phosphate(3-) + ADP  (cytosol)
   Genes: ECP03047773_RS02385

8. Adenosylmethionine Decarboxylase, EC 4.1.1.50
   S-Adenosyl-L-methionine + H+ -> S-Adenosylmethioninamine + CO2  (cytosol)
   Genes: ECP03047773_RS21630

9. allophanate hydrolase, EC 3.5.1.54
   Allophanate + H2O + 3 H+ -> 2 CO2 + 2 Ammonium  (cytosol)
   Genes: ECP03047773_RS10500 and ECP03047773_RS10505

10. amidase, EC 3.5.1.4
   4-Guanidinobutanamide + H2O -> 4-Guanidinobutanoate + Ammonium  (cytosol)
   Genes: ECP03047773_RS21075

11. amidase, EC 3.5.1.4
   H2O + 2-Phenylacetamide -> Ammonium + phenylacetate  (cytosol)
   Genes: ECP03047773_RS21075

12. amidase, EC 3.5.1.4
   Acetamide + H2O -> Acetate + Ammonium  (cytosol)
   Genes: ECP03047773_RS21075

13. amidase, EC 3.5.1.4
   Acrylamide + H2O -> acrylate + Ammonium  (cytosol)
   Genes: ECP03047773_RS21075

14. arginine decarboxylase, EC 4.1.1.19
   L-arginine + H+ -> agmatinium(2+) + CO2  (cytosol)
   Genes: ECP03047773_RS01630 or ECP03047773_RS07480

15. agmatinase, EC 3.5.3.11
   agmatinium(2+) + H2O -> Putrescine + Urea  (cytosol)
   Genes: ECP03047773_RS07490

16. Putrescine Transaminase, EC 2.6.1.29
   2-Oxoglutarate + Putrescine -> 4-Aminobutanal + L-glutamate  (cytosol)
   Genes: ECP03047773_RS06725

17. Arginine succinyltransferase, EC 2.3.1.109
   L-arginine + Succinyl-CoA -> CoA + H+ + N2-Succinyl-L-arginine  (cytosol)
   Genes: ECP03047773_RS13710

18. Succinylarginine dihydrolase, EC 2.6.1.69
   2 H2O + 2 H+ + N2-Succinyl-L-arginine -> CO2 + 2 Ammonium + N2-Succinyl-L-ornithine  (cytosol)
   Genes: ECP03047773_RS13720

19. Succinylornithine transaminase, EC 2.6.1.81
   2-Oxoglutarate + N2-Succinyl-L-ornithine -> L-glutamate + N2-Succinyl-L-glutamate 5-semialdehyde  (cytosol)
   Genes: ECP03047773_RS13705

20. Succinylglutamic semialdehyde dehydrogenase, EC 1.2.1.71
   H2O + NAD+ + N2-Succinyl-L-glutamate 5-semialdehyde -> 2 H+ + NADH + N2-Succinyl-L-glutamate  (cytosol)
   Genes: ECP03047773_RS13715

21. Succinylglutamate desuccinylase, EC 3.5.1.96
   H2O + N2-Succinyl-L-glutamate -> L-glutamate + Succinate  (cytosol)
   Genes: ECP03047773_RS13725

22. Carbamate kinase
   ATP + CO2 + Ammonium -> ADP + Carbamoyl phosphate + 2 H+  (cytosol)
   Genes: ECP03047773_RS19835 or ECP03047773_RS20740

23. L-Erythro-4-Hydroxyglutamate:2-Oxoglutarate Aminotransferase, EC 2.6.1.1
   2-Oxoglutarate + erythro-4-hydroxy-L-glutamate(1-) -> 4-hydroxy-2-oxoglutarate(2-) + L-glutamate  (cytosol)
   Genes: ECP03047773_RS17885

24. 2-dehydro-3-deoxy-phosphogluconate aldolase, EC 4.1.2.14
   4-hydroxy-2-oxoglutarate(2-) <-> glyoxylate + Pyruvate  (cytosol)
   Genes: ECP03047773_RS13195 and ECP03047773_RS13195

25. gamma-glutamyl-gamma aminobutyric acid dehydrogenase, EC 1.2.1.-
   gamma-glutamyl-gamma-butyraldehyde + H2O + NADP+ <-> gamma-glutamyl-gamma aminobutyric acid + 2 H+ + NADPH  (cytosol)
   Genes: ECP03047773_RS15745

26. Gamma-glutamyl-gamma aminobutyric acid dehydrogenase, NAD, EC 1.2.1.-
   gamma-glutamyl-gamma-butyraldehyde + H2O + NAD+ <-> gamma-glutamyl-gamma aminobutyric acid + 2 H+ + NADH  (cytosol)
   Genes: ECP03047773_RS15745

27. methylthioadenosine nucleosidase, EC 3.2.2.16
   5-Methylthioadenosine + H2O -> 5-Methylthio-D-ribose + Adenine  (cytosol)
   Genes: ECP03047773_RS21440 and ECP03047773_RS21440

28. L-ProlineNADP+ 5-oxidoreductase, EC 1.5.1.2
   NADP+ + L-proline <-> 1-Pyrroline-5-carboxylate + 2 H+ + NADPH  (cytosol)
   Genes: ECP03047773_RS20460

29. L-ProlineNAD+ 5-Oxidoreductase, EC 1.5.1.2, 1.5.99.8
   NAD+ + L-proline -> 1-Pyrroline-5-carboxylate + 2 H+ + NADH  (cytosol)
   Genes: ECP03047773_RS20460

30. Proline Dehydrogenase, EC 1.5.-.-, 1.5.99.8
   FAD + L-proline -> 1-Pyrroline-5-carboxylate + FADH2 + H+  (cytosol)
   Genes: ECP03047773_RS17460

31. Proline dehydrogenase (trans-4-Hydroxy-L-proline), EC 1.5.99.8
   trans-4-hydroxy-L-proline + FAD <-> L-1-Pyrroline-3-hydroxy-5-carboxylate + FADH2 + H+  (cytosol)
   Genes: ECP03047773_RS17460

32. Glutathionylspermidine amidase, EC 3.5.1.78
   Glutathionylspermidine + H2O -> Reduced glutathione + Spermidine  (cytosol)
   Genes: ECP03047773_RS07155

33. Glutathionylspermidine synthetase, EC 6.3.1.8
   ATP + Reduced glutathione + Spermidine -> ADP + Glutathionylspermidine + H+ + phosphate  (cytosol)
   Genes: ECP03047773_RS07155

34. Spermidine acetyltransferase, EC 2.3.1.57
   Acetyl-CoA + Spermidine -> N(1)-acetylspermidinium(2+) + CoA + H+  (cytosol)
   Genes: ECP03047773_RS14530

35. Spermidine acetyltransferase (N8), EC 2.3.1.57, 2.6.1.29
   Acetyl-CoA + Spermidine -> CoA + H+ + N(8)-acetylspermidinium(2+)  (cytosol)
   Genes: ECP03047773_RS14530

Subsystem: Arginine and proline metabolism